Efferocytosis - Brucella abortus bv. 2 86/8/59
KEGG pathway babo04148
Organism: Brucella abortus bv. 2 86/8/59 (Prokaryotes > Bacteria > Alphaproteobacteria > Brucella)
Projected from a reference pathway through KEGG orthologs, so not all of it need apply to this organism.
Class: Cellular Processes > Transport and catabolism

## Genes
* rocF (DK55_2328): arginase [K01476; EC 3.5.3.1]
* DK55_2096: hypothetical protein [K01581; EC 4.1.1.17]
* petA (DK55_1516): ubiquinol-cytochrome c reductase, iron-sulfur subunit [K00411; EC 7.1.1.8]
